bin1 (pavan-kumar-s/community_modelling): NAD de novo biosynthesis I (from aspartate)
Organism: an organism or community that the file does not name
9 reactions and 7 genes.

reaction | equation | compartment | EC | gene rule | PMID
rxn00105_c0: ATP:nicotinamide-nucleotide adenylyltransferase | ATP + Nicotinamide ribonucleotide <=> PPi + NAD | cytosol | 2.7.7.1 | NODE_3_434807_434172 or NODE_5_111784_113010 | -
rxn00262_c0: L-Aspartic acid:oxygen oxidoreductase (deaminating) | H2O + O2 + L-Aspartate => H2O2 + NH3 + Oxaloacetate | cytosol | 1.4.3.16 | NODE_17_140018_141487 or NODE_7_152873_151347 | -
rxn00338_c0: L-aspartate:oxygen oxidoreductase | O2 + L-Aspartate => H+ + H2O2 + Iminoaspartate | cytosol | 1.4.3.16 | NODE_17_140018_141487 or NODE_7_152873_151347 | -
rxn02988_c0: glycerone phosphate:iminosuccinate alkyltransferase (cyclizing) | Iminoaspartate + Glycerone-phosphate => 2 H2O + Phosphate + Quinolinate | cytosol | 2.5.1.72 | NODE_12_327_1364 | -
rxn02402_c0: Nicotinate-nucleotide:pyrophosphate phosphoribosyltransferase (carboxylating) | H+ + PRPP + Quinolinate => PPi + CO2 + Nicotinate ribonucleotide | cytosol | 2.4.2.19 | NODE_5_278452_277562 | -
rxn02155_c0: ATP:nicotinamide-nucleotide adenylyltransferase | ATP + Nicotinate ribonucleotide <=> PPi + Deamido-NAD | cytosol | 2.7.7.1 | NODE_3_434807_434172 or NODE_5_111784_113010 | -
rxn00138_c0: deamido-NAD+:ammonia ligase (AMP-forming) | NH3 + ATP + Deamido-NAD => PPi + 2 H+ + AMP + NAD | cytosol | 6.3.5.1 | NODE_1_623029_622205 | -
rxn00190_c0: Deamido-NAD+:L-glutamine amido-ligase (AMP-forming) | H2O + ATP + L-Glutamine + Deamido-NAD => PPi + 2 H+ + AMP + NAD + L-Glutamate | cytosol | 6.3.5.1 | NODE_1_623029_622205 | -
rxn08168_c0: L-aspartate : fumarate oxidoreductase (deaminating) | L-Aspartate + Fumarate => H+ + Succinate + Iminoaspartate | cytosol | 1.4.3.16 | NODE_17_140018_141487 or NODE_7_152873_151347 | -

Genes: NODE_3_434807_434172, NODE_5_111784_113010, NODE_1_623029_622205, NODE_17_140018_141487, NODE_7_152873_151347, NODE_5_278452_277562, NODE_12_327_1364